Path2Models BMID000000140334: Phenylalanine, tyrosine and tryptophan biosynthesis
Organism: Gluconacetobacter xylinus (strain NBRC 3288 / BCRC 11682 / LMG 1693)
32 reactions and 37 genes.
The model assigns no subsystems; reactions are grouped by the KEGG pathway of their KEGG reaction, so a group may be only a fragment of its pathway. Arrows are two-way because the pipeline did not curate directions.

- H2O + D-glyceraldehyde 3-phosphate + L-tryptophan zwitterion <-> L-serine + (1S,2R)-1-C-(indol-3-yl)glycerol 3-phosphate(2-) in the intracellular. L-serine hydro-lyase [adding 1-C-(indol-3-yl)glycerol 3-phosphate; L-tryptophan and glyceraldehyde-3-phosphate-forming] (EC 4.2.1.20), encoded by GLX_18350 or GLX_18360 or MetaCyc_GHBT_1885_MONOMER. KEGG R02722.
- indole + D-glyceraldehyde 3-phosphate <-> (1S,2R)-1-C-(indol-3-yl)glycerol 3-phosphate(2-) in the intracellular. (1S,2R)-1-C-(indol-3-yl)glycerol 3-phosphate D-glyceraldehyde-3-phosphate-lyase (EC 4.1.2.8, 4.2.1.20), encoded by GLX_18350 or MetaCyc_GHBT_1884_MONOMER or MetaCyc_GHBT_1885_MONOMER. KEGG R02340.
- H(+) + 1-(2-carboxylatophenylamino)-1-deoxy-D-ribulose 5-phosphate(3-) <-> CO(2) + H2O + (1S,2R)-1-C-(indol-3-yl)glycerol 3-phosphate(2-) in the intracellular. 1-(2-Carboxyphenylamino)-1-deoxy-D-ribulose-5-phosphate carboxy-lyase(cyclizing) (EC 4.1.1.48), encoded by GLX_07580 or MetaCyc_GHBT_770_MONOMER. KEGG R03508.
- H(+) + prephenate <-> CO(2) + H2O + keto-phenylpyruvate in the intracellular. prephenate hydro-lyase (decarboxylating; phenylpyruvate-forming) (EC 1.3.1.12, 4.2.1.51, 4.2.1.91), encoded by GLX_05460 or MetaCyc_GHBT_554_MONOMER or MetaCyc_GHBT_2371_MONOMER. KEGG R01373.
- H(+) + L-arogenate(1-) <-> CO(2) + H2O + L-phenylalanine in the intracellular. L-arogenate hydro-lyase (decarboxylating; L-phenylalanine-forming) (EC 4.2.1.51, 4.2.1.91), encoded by GLX_05460. KEGG R00691.
- prephenate + NAD(+) <-> NADH(2-) + CO(2) + 3-(4-hydroxyphenyl)pyruvate in the intracellular. Prephenate:NAD+ oxidoreductase(decarboxylating) (EC 1.3.1.12, 1.3.1.43, 1.3.1.52), encoded by GLX_17400 or MetaCyc_GHBT_1786_MONOMER. KEGG R01728.
- 2-oxoglutarate + L-tyrosine zwitterion <-> 3-(4-hydroxyphenyl)pyruvate + L-glutamate in the intracellular. L-tyrosine:2-oxoglutarate aminotransferase (EC 2.6.1.1, 2.6.1.5, 2.6.1.57, 2.6.1.9), encoded by GLX_09460 or GLX_09470 or GLX_20670. KEGG R00734.
- CO(2) + 3-(4-hydroxyphenyl)pyruvate + NADPH <-> NADP(+) + prephenate in the intracellular. Prephenate:NADP+ oxidoreductase(decarboxylating) (EC 1.3.1.13, 1.3.1.43), encoded by GLX_17400 or MetaCyc_GHBT_1786_MONOMER. KEGG R01730.
- H(+) + NADPH + 3-Dehydroshikimate <-> NADP(+) + shikimate in the intracellular. Shikimate:NADP+ 3-oxidoreductase (EC 1.1.1.25, 1.1.1.282), encoded by GLX_00190 or MetaCyc_GHBT_19_MONOMER. KEGG R02413.
- CO(2) + NADPH + L-tyrosine zwitterion <-> NADP(+) + L-arogenate(1-) in the intracellular. L-arogenate:NADP+ oxidoreductase (EC 1.3.1.43, 1.3.1.78, 1.3.1.79), encoded by GLX_17400 or MetaCyc_GHBT_1786_MONOMER. KEGG R00733.
- NADH(2-) + CO(2) + L-tyrosine zwitterion <-> L-arogenate(1-) + NAD(+) in the intracellular. L-arogenate:NAD+ oxidoreductase (EC 1.3.1.43, 1.3.1.79), encoded by GLX_17400 or MetaCyc_GHBT_1786_MONOMER. KEGG R00732.
- 2-oxoglutarate + L-arogenate(1-) <-> prephenate + L-glutamate in the intracellular. L-arogenate:2-oxoglutarate aminotransferase (EC 2.6.1.79), encoded by MetaCyc_GHBT_969_MONOMER. KEGG R07276.
- 2-oxoglutarate + L-phenylalanine <-> keto-phenylpyruvate + L-glutamate in the intracellular. L-Phenylalanine:2-oxoglutarate aminotransferase (EC 2.6.1.1, 2.6.1.24, 2.6.1.42, 2.6.1.5, 2.6.1.57, 2.6.1.58, 2.6.1.60, 2.6.1.7, 2.6.1.9), encoded by GLX_20670 or GLX_09460 or GLX_09470. KEGG R00694.
- H(+) + anthranilate + pyruvate + L-glutamate <-> chorismate(2-) + L-glutamine zwitterion in the intracellular. Chorismate pyruvate-lyase (amino-accepting) (EC 4.1.3.27), encoded by GLX_07600 or GLX_07610 or MetaCyc_GHBT_773_MONOMER. KEGG R00986.
- chorismate(2-) + phosphate <-> 5-O-(1-carboxylatovinyl)-3-phosphonatoshikimate in the intracellular. 5-O-(1-Carboxyvinyl)-3-phosphoshikimate phosphate-lyase (chorismate-forming) (EC 4.2.3.5), encoded by GLX_06160 or MetaCyc_GHBT_626_MONOMER. KEGG R01714.
- 3-phosphoshikimate + phosphoenolpyruvate <-> 5-O-(1-carboxylatovinyl)-3-phosphonatoshikimate + phosphate in the intracellular. Phosphoenolpyruvate:3-phosphoshikimate 5-O-(1-carboxyvinyl)-transferase (EC 2.5.1.19), encoded by GLX_11100 or MetaCyc_GHBT_1132_MONOMER. KEGG R03460.
- H(+) + anthranilate + H2O + pyruvate <-> NH4(+) + chorismate(2-) in the intracellular. chorismate pyruvate-lyase (amino-accepting; anthranilate-forming) (EC 4.1.3.27), encoded by GLX_07600 or GLX_07610. KEGG R00985.
- chorismate(2-) <-> prephenate in the intracellular. Chorismate pyruvatemutase (EC 5.4.99.5), encoded by GLX_06820 or MetaCyc_GHBT_693_MONOMER. KEGG R01715.
- H2O + NAD(+) + L-phenylalanine <-> H(+) + NADH(2-) + NH4(+) + keto-phenylpyruvate in the intracellular. L-phenylalanine:NAD+ oxidoreductase (deaminating) (EC 1.4.1.20, 1.4.1.9), encoded by GLX_09460 or GLX_09470 or GLX_20670. KEGG R00688.
- H(+) + NADH(2-) + 3-Dehydroshikimate <-> shikimate + NAD(+) in the intracellular. shikimate:NAD+ 3-oxidoreductase (EC 1.1.1.-, 1.1.1.25, 1.1.1.282), encoded by GLX_00190. KEGG R06847.
- H(+) + 3-phosphoshikimate + ADP <-> ATP + shikimate in the intracellular. ATP:shikimate 3-phosphotransferase (EC 2.7.1.71), encoded by GLX_25530 or MetaCyc_GHBT_2620_MONOMER. KEGG R02412.
- 3-Dehydroshikimate + pyrroloquinoline quinol(3-) <-> pyrroloquinoline quinone + shikimate in the intracellular. Shikimate:pyrroloquinoline-quinone 3-oxidoreductase (EC 1.1.5.8, 1.1.99.25), encoded by GLX_00190. KEGG R02415.
- H2O + dioxygen + L-phenylalanine <-> NH4(+) + keto-phenylpyruvate + hydrogen peroxide in the intracellular. L-Phenylalanine:oxygen oxidoreductase (deaminating) (EC 1.4.3.2), encoded by GLX_09460 or GLX_09470 or GLX_20670. KEGG R00689.
- H(+) + H2O + dioxygen + L-tyrosine zwitterion <-> H(+) + NH4(+) + 3-(4-hydroxyphenyl)pyruvate + hydrogen peroxide in the intracellular. L-Tyrosine:oxygen oxidoreductase (deaminating) (EC 1.4.3.2), encoded by GLX_09460 or GLX_09470 or GLX_20670. KEGG R00729.
- pyruvate + L-tyrosine zwitterion <-> 3-(4-hydroxyphenyl)pyruvate + L-alanine zwitterion in the intracellular. L-tyrosine:pyruvate aminotransferase (EC 2.6.1.58), encoded by GLX_09460 or GLX_09470 or GLX_20670. KEGG R09254.
- pyruvate + L-phenylalanine <-> keto-phenylpyruvate + L-alanine zwitterion in the intracellular. L-phenylalanine:pyruvate aminotransferase (EC 2.6.1.58), encoded by GLX_09460 or GLX_09470 or GLX_20670. KEGG R00692.
- H2O + L-tryptophan zwitterion <-> indole + L-serine in the intracellular. L-serine hydro-lyase (adding indole; L-tryptophan-forming) (EC 4.2.1.122, 4.2.1.20), encoded by GLX_18360 or GLX_18350 or MetaCyc_GHBT_1885_MONOMER. KEGG R00674.
- H2O + D-erythrose 4-phosphate(2-) + phosphoenolpyruvate <-> 7-phospho-2-dehydro-3-deoxy-D-arabino-heptonate + phosphate in the intracellular. Phosphoenolpyruvate:D-erythrose-4-phosphate C-(1-carboxyvinyl)transferase (phosphate hydrolysing, 2-carboxy-2-oxoethyl-forming) (EC 2.5.1.54, 4.1.2.15), encoded by GLX_25350 or MetaCyc_GHBT_778_MONOMER. KEGG R01826.
- (-)-3-dehydroquinate + phosphate <-> 7-phospho-2-dehydro-3-deoxy-D-arabino-heptonate in the intracellular. 2-Dehydro-3-deoxy-D-arabino-heptonate 7-phosphate phosphate-lyase (cyclyzing) (EC 4.2.3.4, 4.6.1.3), encoded by GLX_25530 or MetaCyc_GHBT_2620_MONOMER. KEGG R03083.
- anthranilate + 5-phosphoribosyl diphosphate <-> diphosphate(3-) + N-(5-phosphonato-beta-D-ribosyl)anthranilate in the intracellular. N-(5-Phospho-D-ribosyl)anthranilate:pyrophosphate phosphoribosyl-transferase (EC 2.4.2.18), encoded by GLX_07590 or MetaCyc_GHBT_771_MONOMER or MetaCyc_GHBT_772_MONOMER. KEGG R01073.
- N-(5-phosphonato-beta-D-ribosyl)anthranilate <-> 1-(2-carboxylatophenylamino)-1-deoxy-D-ribulose 5-phosphate(3-) in the intracellular. N-(5-Phospho-beta-D-ribosyl)anthranilate ketol-isomerase (EC 5.3.1.24), encoded by GLX_19200 or MetaCyc_GHBT_1971_MONOMER. KEGG R03509.
- H2O + 3-Dehydroshikimate <-> (-)-3-dehydroquinate in the intracellular. 3-Dehydroquinate hydro-lyase (EC 4.2.1.10), encoded by GLX_19270 or MetaCyc_GHBT_1978_MONOMER. KEGG R03084.

Genes: GLX_18350, GLX_18360, MetaCyc_GHBT_1885_MONOMER, GLX_09460, GLX_09470, GLX_20670, GLX_25350, MetaCyc_GHBT_778_MONOMER, GLX_06160, MetaCyc_GHBT_626_MONOMER, MetaCyc_GHBT_1884_MONOMER, GLX_07580, MetaCyc_GHBT_770_MONOMER, GLX_19200, MetaCyc_GHBT_1971_MONOMER, GLX_07590, MetaCyc_GHBT_771_MONOMER, MetaCyc_GHBT_772_MONOMER, GLX_07600, GLX_07610, MetaCyc_GHBT_773_MONOMER, GLX_06820, MetaCyc_GHBT_693_MONOMER, GLX_05460, MetaCyc_GHBT_554_MONOMER, MetaCyc_GHBT_2371_MONOMER, GLX_17400, MetaCyc_GHBT_1786_MONOMER, GLX_11100, MetaCyc_GHBT_1132_MONOMER, GLX_25530, MetaCyc_GHBT_2620_MONOMER, GLX_00190, MetaCyc_GHBT_19_MONOMER, GLX_19270, MetaCyc_GHBT_1978_MONOMER, MetaCyc_GHBT_969_MONOMER